KBase model GCF_000233915.3: Valine, leucine and isoleucine biosynthesis
Organism: Pseudoxanthomonas spadix BD-a59
8 reactions and 6 genes.
The model file names no subsystems; reactions are grouped by the subsystem or pathway that their identifiers have in BiGG, VMH, KEGG or MetaCyc, so a group may be only a fragment of its pathway.

reaction | equation | compartment | EC | gene rule | PMID
acetyl-CoA:3-methyl-2-oxobutanoate C-acetyltransferase (thioester-hydrolysing, carboxymethyl-forming) | H2O + Acetyl-CoA + 3-Methyl-2-oxobutanoate => CoA + H+ + 2-Isopropylmalate | cytosol | 2.3.3.13, 4.1.3.12 | DSC_RS12610 | -
2-Isopropylmalate hydro-lyase | 2-Isopropylmalate <=> H2O + 2-Isopropylmaleate | cytosol | 4.2.1.33 | DSC_RS12625 or DSC_RS12615 or (DSC_RS12615 and DSC_RS12625) | -
3-Isopropylmalate hydro-lyase | 3-Isopropylmalate <=> H2O + 2-Isopropylmaleate | cytosol | 4.2.1.33 | DSC_RS12625 or DSC_RS12615 or (DSC_RS12615 and DSC_RS12625) | -
(S)-2-Aceto-2-hydroxybutanoate:NADP+ oxidoreductase (isomerizing) | 2-Aceto-2-hydroxybutanoate <=> (R)-3-Hydroxy-3-methyl-2-oxopentanoate | cytosol | 1.1.1.86, 5.4.99.3 | DSC_RS12595 | -
(R)-2,3-Dihydroxy-3-methylpentanoate:NADP+ oxidoreductase (isomerizing) | NADP + 2,3-Dihydroxy-3-methylvalerate <=> NADPH + H+ + (R)-3-Hydroxy-3-methyl-2-oxopentanoate | cytosol | 1.1.1.86 | DSC_RS12595 | -
L-Isoleucine:NAD+ oxidoreductase(deaminating) | H2O + NAD + L-Isoleucine <=> NADH + NH3 + H+ + 3MOP | cytosol | 1.4.1.9 | DSC_RS08570 | -
(R)-2,3-Dihydroxy-3-methylpentanoate hydro-lyase | 2,3-Dihydroxy-3-methylvalerate => H2O + 3MOP | cytosol | 4.2.1.9 | DSC_RS00220 | -
(R)-2,3-Dihydroxy-3-methylbutanoate:NADP+ oxidoreductase (isomerizing) | NADP + 2,3-Dihydroxy-isovalerate <=> NADPH + H+ + 2-Oxo-3-hydroxyisovalerate | cytosol | 1.1.1.86 | DSC_RS12595 | -